Path2Models BMID000000140536: Starch and sucrose metabolism
Organism: Rickettsia prowazekii str. Dachau
4 reactions and 2 genes.
The model assigns no subsystems; reactions are grouped by the KEGG pathway of their KEGG reaction, so a group may be only a fragment of its pathway. Arrows are two-way because the pipeline did not curate directions.

1. cellobiose glucohydrolase (MNXR14507_i), EC 3.2.1.21
   H2O + cellobiose <-> 2 beta-D-glucose  (intracellular)
   Genes: MA3_03420

2. 1,4-beta-D-Glucan glucohydrolase (MNXR35780_i), EC 3.2.1.21
   H2O + Cellulose <-> beta-D-glucose + Cellulose  (intracellular)
   Genes: MA3_03420

3. D-Glucoside glucohydrolase (MNXR59493_i), EC 3.2.1.21
   H2O + D-glucoside <-> a primary alcohol + alpha-D-glucose  (intracellular)
   Genes: MA3_03420

4. UDP-glucose:NAD+ 6-oxidoreductase (MNXR24865_i), EC 1.1.1.22
   H2O + UDP-D-glucose(2-) + 2 NAD(+) <-> 3 H(+) + 2 NADH(2-) + UDP-alpha-D-glucuronate(3-)  (intracellular)
   Genes: MA3_03815